# Fatty acid biosynthesis - Lactococcus garvieae ATCC 49156
KEGG pathway lgr00061
Organism: Lactococcus garvieae ATCC 49156 (Prokaryotes > Bacteria > Bacilli > Lactococcus)
The steps and any description are KEGG's general ones. This genome's genes are matched to them by orthology.
Class: Metabolism > Lipid metabolism

## Fatty acid biosynthesis, elongation (module M00083, complete in this genome)
1) Acetyl-[acyl-carrier protein] + Malonyl-[acyl-carrier protein] => Acetoacetyl-[acp]. Acetyl-[acyl-carrier protein] + Malonyl-[acyl-carrier protein] <=> Acetoacetyl-[acp] + CO2 + Acyl-carrier protein (R04355, EC 2.3.1.179). Catalysed by 3-oxoacyl-[acyl-carrier-protein] synthase II: LCGT_0517.
2) Acetoacetyl-[acp] <=> (3R)-3-Hydroxybutanoyl-[acyl-carrier protein]. (3R)-3-Hydroxybutanoyl-[acyl-carrier protein] + NADP+ <=> Acetoacetyl-[acp] + NADPH + H+ (R04533, EC 1.1.1.100). Catalysed by 3-oxoacyl-[acyl-carrier protein] reductase: LCGT_0516, LCGT_0530.
3) (3R)-3-Hydroxybutanoyl-[acyl-carrier protein] <=> But-2-enoyl-[acyl-carrier protein]. (3R)-3-Hydroxybutanoyl-[acyl-carrier protein] <=> But-2-enoyl-[acyl-carrier protein] + H2O (R04428, EC 4.2.1.59). Catalysed by 3-hydroxyacyl-[acyl-carrier-protein] dehydratase: LCGT_0519, LCGT_1581.
4) But-2-enoyl-[acyl-carrier protein] <=> Butyryl-[acp]. Butyryl-[acp] + NAD+ <=> But-2-enoyl-[acyl-carrier protein] + NADH + H+ (R04429, EC 1.3.1.9). Catalysed by enoyl-[acyl-carrier protein] reductase I: LCGT_1579. Alternatively: Butyryl-[acp] + NADP+ <=> But-2-enoyl-[acyl-carrier protein] + NADPH + H+ (R04430, EC 1.3.1.10). Catalysed by enoyl-[acyl-carrier protein] reductase I: LCGT_1579.
5) Butyryl-[acp] + Malonyl-[acyl-carrier protein] => 3-Oxohexanoyl-[acp]. Butyryl-[acp] + Malonyl-[acyl-carrier protein] <=> 3-Oxohexanoyl-[acp] + CO2 + Acyl-carrier protein (R04952, EC 2.3.1.179). Catalysed by 3-oxoacyl-[acyl-carrier-protein] synthase II: LCGT_0517.
6) 3-Oxohexanoyl-[acp] <=> (3R)-3-Hydroxyhexanoyl-[acyl-carrier protein]. (3R)-3-Hydroxyhexanoyl-[acyl-carrier protein] + NADP+ <=> 3-Oxohexanoyl-[acp] + NADPH + H+ (R04953, EC 1.1.1.100). Catalysed by 3-oxoacyl-[acyl-carrier protein] reductase: LCGT_0516, LCGT_0530.
7) (3R)-3-Hydroxyhexanoyl-[acyl-carrier protein] <=> trans-Hex-2-enoyl-[acp]. (3R)-3-Hydroxyhexanoyl-[acyl-carrier protein] <=> trans-Hex-2-enoyl-[acp] + H2O (R04954, EC 4.2.1.59). Catalysed by 3-hydroxyacyl-[acyl-carrier-protein] dehydratase: LCGT_0519, LCGT_1581.
8) trans-Hex-2-enoyl-[acp] <=> Hexanoyl-[acp]. Hexanoyl-[acp] + NAD+ <=> trans-Hex-2-enoyl-[acp] + NADH + H+ (R04955, EC 1.3.1.9). Catalysed by enoyl-[acyl-carrier protein] reductase I: LCGT_1579. Alternatively: Hexanoyl-[acp] + NADP+ <=> trans-Hex-2-enoyl-[acp] + NADPH + H+ (R04956, EC 1.3.1.10). Catalysed by enoyl-[acyl-carrier protein] reductase I: LCGT_1579.
9) Hexanoyl-[acp] + Malonyl-[acyl-carrier protein] => 3-Oxooctanoyl-[acp]. Hexanoyl-[acp] + Malonyl-[acyl-carrier protein] <=> 3-Oxooctanoyl-[acp] + CO2 + Acyl-carrier protein (R04957, EC 2.3.1.179). Catalysed by 3-oxoacyl-[acyl-carrier-protein] synthase II: LCGT_0517.
10) 3-Oxooctanoyl-[acp] <=> (3R)-3-Hydroxyoctanoyl-[acyl-carrier protein]. (3R)-3-Hydroxyoctanoyl-[acyl-carrier protein] + NADP+ <=> 3-Oxooctanoyl-[acp] + NADPH + H+ (R04536, EC 1.1.1.100). Catalysed by 3-oxoacyl-[acyl-carrier protein] reductase: LCGT_0516, LCGT_0530.
11) (3R)-3-Hydroxyoctanoyl-[acyl-carrier protein] <=> trans-Oct-2-enoyl-[acp]. (3R)-3-Hydroxyoctanoyl-[acyl-carrier protein] <=> trans-Oct-2-enoyl-[acp] + H2O (R04537, EC 4.2.1.59). Catalysed by 3-hydroxyacyl-[acyl-carrier-protein] dehydratase: LCGT_0519, LCGT_1581.
12) trans-Oct-2-enoyl-[acp] <=> Octanoyl-[acp]. Octanoyl-[acp] + NAD+ <=> trans-Oct-2-enoyl-[acp] + NADH + H+ (R04958, EC 1.3.1.9). Catalysed by enoyl-[acyl-carrier protein] reductase I: LCGT_1579. Alternatively: Octanoyl-[acp] + NADP+ <=> trans-Oct-2-enoyl-[acp] + NADPH + H+ (R04959, EC 1.3.1.10). Catalysed by enoyl-[acyl-carrier protein] reductase I: LCGT_1579.
13) Octanoyl-[acp] + Malonyl-[acyl-carrier protein] => 3-Oxodecanoyl-[acp]. Octanoyl-[acp] + Malonyl-[acyl-carrier protein] <=> 3-Oxodecanoyl-[acp] + CO2 + Acyl-carrier protein (R04960, EC 2.3.1.179). Catalysed by 3-oxoacyl-[acyl-carrier-protein] synthase II: LCGT_0517.
14) 3-Oxodecanoyl-[acp] <=> (3R)-3-Hydroxydecanoyl-[acyl-carrier protein]. (3R)-3-Hydroxydecanoyl-[acyl-carrier protein] + NADP+ <=> 3-Oxodecanoyl-[acp] + NADPH (R04534, EC 1.1.1.100). Catalysed by 3-oxoacyl-[acyl-carrier protein] reductase: LCGT_0516, LCGT_0530.
15) (3R)-3-Hydroxydecanoyl-[acyl-carrier protein] <=> trans-Dec-2-enoyl-[acp]. (3R)-3-Hydroxydecanoyl-[acyl-carrier protein] <=> trans-Dec-2-enoyl-[acp] + H2O (R04535, EC 4.2.1.59). Catalysed by 3-hydroxyacyl-[acyl-carrier-protein] dehydratase: LCGT_0519, LCGT_1581.
16) trans-Dec-2-enoyl-[acp] <=> Decanoyl-[acp]. Decanoyl-[acp] + NAD+ <=> trans-Dec-2-enoyl-[acp] + NADH + H+ (R04961, EC 1.3.1.9). Catalysed by enoyl-[acyl-carrier protein] reductase I: LCGT_1579. Alternatively: Decanoyl-[acp] + NADP+ <=> trans-Dec-2-enoyl-[acp] + NADPH + H+ (R04962, EC 1.3.1.10). Catalysed by enoyl-[acyl-carrier protein] reductase I: LCGT_1579.
17) Decanoyl-[acp] + Malonyl-[acyl-carrier protein] => 3-Oxododecanoyl-[acp]. Decanoyl-[acp] + Malonyl-[acyl-carrier protein] <=> 3-Oxododecanoyl-[acp] + CO2 + Acyl-carrier protein (R04963, EC 2.3.1.179). Catalysed by 3-oxoacyl-[acyl-carrier-protein] synthase II: LCGT_0517.
18) 3-Oxododecanoyl-[acp] <=> (3R)-3-Hydroxydodecanoyl-[acyl-carrier protein]. (3R)-3-Hydroxydodecanoyl-[acyl-carrier protein] + NADP+ <=> 3-Oxododecanoyl-[acp] + NADPH + H+ (R04964, EC 1.1.1.100). Catalysed by 3-oxoacyl-[acyl-carrier protein] reductase: LCGT_0516, LCGT_0530.
19) (3R)-3-Hydroxydodecanoyl-[acyl-carrier protein] <=> trans-Dodec-2-enoyl-[acp]. (3R)-3-Hydroxydodecanoyl-[acyl-carrier protein] <=> trans-Dodec-2-enoyl-[acp] + H2O (R04965, EC 4.2.1.59). Catalysed by 3-hydroxyacyl-[acyl-carrier-protein] dehydratase: LCGT_0519, LCGT_1581.
20) trans-Dodec-2-enoyl-[acp] <=> Dodecanoyl-[acyl-carrier protein]. Dodecanoyl-[acyl-carrier protein] + NAD+ <=> trans-Dodec-2-enoyl-[acp] + NADH + H+ (R04724, EC 1.3.1.9). Catalysed by enoyl-[acyl-carrier protein] reductase I: LCGT_1579. Alternatively: Dodecanoyl-[acyl-carrier protein] + NADP+ <=> trans-Dodec-2-enoyl-[acp] + NADPH + H+ (R04725, EC 1.3.1.10). Catalysed by enoyl-[acyl-carrier protein] reductase I: LCGT_1579.
21) Dodecanoyl-[acyl-carrier protein] + Malonyl-[acyl-carrier protein] => 3-Oxotetradecanoyl-[acp]. Dodecanoyl-[acyl-carrier protein] + Malonyl-[acyl-carrier protein] <=> 3-Oxotetradecanoyl-[acp] + CO2 + Acyl-carrier protein (R04726, EC 2.3.1.179). Catalysed by 3-oxoacyl-[acyl-carrier-protein] synthase II: LCGT_0517.
22) 3-Oxotetradecanoyl-[acp] <=> (3R)-3-Hydroxytetradecanoyl-[acyl-carrier protein]. (3R)-3-Hydroxytetradecanoyl-[acyl-carrier protein] + NADP+ <=> 3-Oxotetradecanoyl-[acp] + NADPH + H+ (R04566, EC 1.1.1.100). Catalysed by 3-oxoacyl-[acyl-carrier protein] reductase: LCGT_0516, LCGT_0530.
23) (3R)-3-Hydroxytetradecanoyl-[acyl-carrier protein] <=> trans-Tetradec-2-enoyl-[acp]. (3R)-3-Hydroxytetradecanoyl-[acyl-carrier protein] <=> trans-Tetradec-2-enoyl-[acp] + H2O (R04568, EC 4.2.1.59). Catalysed by 3-hydroxyacyl-[acyl-carrier-protein] dehydratase: LCGT_0519, LCGT_1581.
24) trans-Tetradec-2-enoyl-[acp] <=> Tetradecanoyl-[acp]. Tetradecanoyl-[acp] + NAD+ <=> trans-Tetradec-2-enoyl-[acp] + NADH + H+ (R04966, EC 1.3.1.9). Catalysed by enoyl-[acyl-carrier protein] reductase I: LCGT_1579. Alternatively: Tetradecanoyl-[acp] + NADP+ <=> trans-Tetradec-2-enoyl-[acp] + NADPH + H+ (R04967, EC 1.3.1.10). Catalysed by enoyl-[acyl-carrier protein] reductase I: LCGT_1579.
25) Tetradecanoyl-[acp] + Malonyl-[acyl-carrier protein] => 3-Oxohexadecanoyl-[acp]. Tetradecanoyl-[acp] + Malonyl-[acyl-carrier protein] <=> 3-Oxohexadecanoyl-[acp] + CO2 + Acyl-carrier protein (R04968, EC 2.3.1.179). Catalysed by 3-oxoacyl-[acyl-carrier-protein] synthase II: LCGT_0517.
26) 3-Oxohexadecanoyl-[acp] <=> (3R)-3-Hydroxypalmitoyl-[acyl-carrier protein]. (3R)-3-Hydroxypalmitoyl-[acyl-carrier protein] + NADP+ <=> 3-Oxohexadecanoyl-[acp] + NADPH + H+ (R04543, EC 1.1.1.100). Catalysed by 3-oxoacyl-[acyl-carrier protein] reductase: LCGT_0516, LCGT_0530.
27) (3R)-3-Hydroxypalmitoyl-[acyl-carrier protein] <=> trans-Hexadec-2-enoyl-[acp]. (3R)-3-Hydroxypalmitoyl-[acyl-carrier protein] <=> trans-Hexadec-2-enoyl-[acp] + H2O (R04544, EC 4.2.1.59). Catalysed by 3-hydroxyacyl-[acyl-carrier-protein] dehydratase: LCGT_0519, LCGT_1581.
28) trans-Hexadec-2-enoyl-[acp] <=> Hexadecanoyl-[acp]. Hexadecanoyl-[acp] + NAD+ <=> trans-Hexadec-2-enoyl-[acp] + NADH + H+ (R04969, EC 1.3.1.9). Catalysed by enoyl-[acyl-carrier protein] reductase I: LCGT_1579. Alternatively: Hexadecanoyl-[acp] + NADP+ <=> trans-Hexadec-2-enoyl-[acp] + NADPH + H+ (R04970, EC 1.3.1.10). Catalysed by enoyl-[acyl-carrier protein] reductase I: LCGT_1579.

## Fatty acid biosynthesis, initiation (module M00082, complete in this genome)
1) Acetyl-CoA <=> Malonyl-CoA. ATP + Acetyl-CoA + HCO3- <=> ADP + Orthophosphate + Malonyl-CoA (R00742, EC 6.4.1.2). Catalysed by acetyl-CoA carboxylase, biotin carboxylase subunit: LCGT_0520; acetyl-CoA carboxylase carboxyl transferase subunit alpha: LCGT_0523; acetyl-CoA carboxylase carboxyl transferase subunit beta: LCGT_0522; acetyl-CoA carboxylase biotin carboxyl carrier protein: LCGT_0518.
2) Malonyl-CoA => Malonyl-[acyl-carrier protein]. Malonyl-CoA + Acyl-carrier protein <=> CoA + Malonyl-[acyl-carrier protein] (R01626, EC 2.3.1.39). Catalysed by [acyl-carrier-protein] S-malonyltransferase: LCGT_0515.
3) From the substrate of step 1: Acetyl-CoA => Acetyl-[acyl-carrier protein]. Reaction R01624. No gene is listed for this step.
4) Acetyl-[acyl-carrier protein] + Malonyl-[acyl-carrier protein] => Acetoacetyl-[acp]. Reaction R04355 (LCGT_0517), as in step 1 of module M00083.
- Alternative to steps 3-4: Acetyl-CoA + Malonyl-[acyl-carrier protein] => Acetoacetyl-[acp]. Acetyl-CoA + Malonyl-[acyl-carrier protein] <=> Acetoacetyl-[acp] + CoA + CO2 (R10707, EC 2.3.1.180). Catalysed by 3-oxoacyl-[acyl-carrier-protein] synthase III: LCGT_0513.

## Further reactions
- Acyl-[acyl-carrier protein] + Malonyl-[acyl-carrier protein] => 3-Oxoacyl-[acyl-carrier protein]. Acyl-[acyl-carrier protein] + Malonyl-[acyl-carrier protein] <=> 3-Oxoacyl-[acyl-carrier protein] + CO2 + Acyl-carrier protein (R02768, EC 2.3.1.179). Catalysed by 3-oxoacyl-[acyl-carrier-protein] synthase II: LCGT_0517.
- 3-Oxoacyl-[acyl-carrier protein] <=> (3R)-3-Hydroxyacyl-[acyl-carrier protein]. (3R)-3-Hydroxyacyl-[acyl-carrier protein] + NADP+ <=> 3-Oxoacyl-[acyl-carrier protein] + NADPH + H+ (R02767, EC 1.1.1.100). Catalysed by 3-oxoacyl-[acyl-carrier protein] reductase: LCGT_0516, LCGT_0530.
- (3R)-3-Hydroxyacyl-[acyl-carrier protein] <=> trans-2,3-Dehydroacyl-[acyl-carrier protein]. (3R)-3-Hydroxyacyl-[acyl-carrier protein] <=> trans-2,3-Dehydroacyl-[acyl-carrier protein] + H2O (R10208, EC 4.2.1.59). Catalysed by 3-hydroxyacyl-[acyl-carrier-protein] dehydratase: LCGT_0519, LCGT_1581.
- trans-2,3-Dehydroacyl-[acyl-carrier protein] <=> Acyl-[acyl-carrier protein]. Acyl-[acyl-carrier protein] + NAD+ <=> trans-2,3-Dehydroacyl-[acyl-carrier protein] + NADH + H+ (R01403, EC 1.3.1.9). Catalysed by enoyl-[acyl-carrier protein] reductase I: LCGT_1579.
- trans-2,3-Dehydroacyl-[acyl-carrier protein] <=> Acyl-[acyl-carrier protein]. Acyl-[acyl-carrier protein] + NADP+ <=> trans-2,3-Dehydroacyl-[acyl-carrier protein] + NADPH + H+ (R01404, EC 1.3.1.10). Catalysed by enoyl-[acyl-carrier protein] reductase I: LCGT_1579.
- Hexadecanoyl-[acp] + Malonyl-[acyl-carrier protein] => 3-Oxostearoyl-[acp]. Hexadecanoyl-[acp] + Malonyl-[acyl-carrier protein] <=> 3-Oxostearoyl-[acp] + Acyl-carrier protein + CO2 (R07762, EC 2.3.1.179). Catalysed by 3-oxoacyl-[acyl-carrier-protein] synthase II: LCGT_0517.
- 3-Oxostearoyl-[acp] <=> (3R)-3-Hydroxyoctadecanoyl-[acyl-carrier protein]. 3-Oxostearoyl-[acp] + NADPH + H+ <=> (3R)-3-Hydroxyoctadecanoyl-[acyl-carrier protein] + NADP+ (R07763, EC 1.1.1.100). Catalysed by 3-oxoacyl-[acyl-carrier protein] reductase: LCGT_0516, LCGT_0530.
- (3R)-3-Hydroxyoctadecanoyl-[acyl-carrier protein] <=> (2E)-Octadecenoyl-[acp]. (3R)-3-Hydroxyoctadecanoyl-[acyl-carrier protein] <=> (2E)-Octadecenoyl-[acp] + H2O (R07764, EC 2.3.1.-, 4.2.1.-). Catalysed by 3-hydroxyacyl-[acyl-carrier-protein] dehydratase: LCGT_0519, LCGT_1581.
- (2E)-Octadecenoyl-[acp] <=> Octadecanoyl-[acyl-carrier protein]. (2E)-Octadecenoyl-[acp] + NADH + H+ <=> Octadecanoyl-[acyl-carrier protein] + NAD+ (R07765, EC 1.3.1.9). Catalysed by enoyl-[acyl-carrier protein] reductase I: LCGT_1579.

## Other genes on the map
- LCGT_0514: acyl carrier protein [K02078]

## Compounds on the reference map, across all species
Acetyl-CoA; Malonyl-CoA; Palmitoyl-CoA; Acyl-[acyl-carrier protein]; Acyl-carrier protein; Hexadecanoic acid; Malonate; Long-chain fatty acid; 3-Oxoacyl-[acyl-carrier protein]; trans-2,3-Dehydroacyl-[acyl-carrier protein]; (9Z)-Octadecenoic acid; Oleoyl-[acyl-carrier protein]; Malonyl-[acyl-carrier protein]; (3R)-3-Hydroxyacyl-[acyl-carrier protein]; Octadecanoic acid; Decanoic acid; Dodecanoic acid; Long-chain acyl-CoA; Acetyl-[acyl-carrier protein]; Octadecanoyl-[acyl-carrier protein]; cis-Dec-3-enoyl-[acp]; But-2-enoyl-[acyl-carrier protein]; (3R)-3-Hydroxybutanoyl-[acyl-carrier protein]; (3R)-3-Hydroxydecanoyl-[acyl-carrier protein]; (3R)-3-Hydroxyoctanoyl-[acyl-carrier protein]; (3R)-3-Hydroxypalmitoyl-[acyl-carrier protein]; (3R)-3-Hydroxytetradecanoyl-[acyl-carrier protein]; Dodecanoyl-[acyl-carrier protein]; Acetoacetyl-[acp]; Butyryl-[acp]; 3-Oxohexanoyl-[acp]; (3R)-3-Hydroxyhexanoyl-[acyl-carrier protein]; trans-Hex-2-enoyl-[acp]; Hexanoyl-[acp]; 3-Oxooctanoyl-[acp]; trans-Oct-2-enoyl-[acp]; Octanoyl-[acp]; 3-Oxodecanoyl-[acp]; trans-Dec-2-enoyl-[acp]; Decanoyl-[acp]; 3-Oxododecanoyl-[acp]; (3R)-3-Hydroxydodecanoyl-[acyl-carrier protein]; trans-Dodec-2-enoyl-[acp]; 3-Oxotetradecanoyl-[acp]; trans-Tetradec-2-enoyl-[acp]; Tetradecanoyl-[acp]; 3-Oxohexadecanoyl-[acp]; trans-Hexadec-2-enoyl-[acp]; Hexadecanoyl-[acp]; Octanoic acid; Tetradecanoic acid; (9Z)-Hexadecenoic acid; 3-Oxostearoyl-[acp]; (3R)-3-Hydroxyoctadecanoyl-[acyl-carrier protein]; (2E)-Octadecenoyl-[acp]; Hexadecenoyl-[acyl-carrier protein]; Long-chain acyl-[acyl-carrier protein]; n-7 Unsaturated acyl-[acyl-carrier protein]

## Modules complete in this genome
- Fatty acid biosynthesis, initiation (M00082)
- Fatty acid biosynthesis, elongation (M00083)

## Related pathways
- Citrate cycle (TCA cycle); Fatty acid degradation; Glycerolipid metabolism; Glycerophospholipid metabolism; Pyruvate metabolism; Lipoic acid metabolism
